Efferocytosis - Klebsiella sp. MPUS7
KEGG pathway klp04148
Organism: Klebsiella sp. MPUS7 (Prokaryotes > Bacteria > Enterobacteria > Klebsiella)
Genes are placed on KEGG's reference pathway by orthology. The organism may not use every step.
Only part of this genome's gene assignments is listed here.
Class: Cellular Processes > Transport and catabolism

Genes
* speC (GUC22_03675): ornithine decarboxylase [K01581; EC 4.1.1.17]
